AGORA 1.03 Actinomyces oris K20: Pyruvate metabolism
Organism: Actinomyces oris K20
17 reactions and 19 genes.

- CO2 + NADH + Succinyl-CoA → 2-Oxoglutarate + CoA + NAD+ in the cytosol. 2-Oxogluterate synthase, encoded by g.27961.CDS.236 or g.27961.CDS.236.
- D-Glyceraldehyde + H+ + NADH ⇌ Glycerol + NAD+ in the cytosol. alcohol dehydrogenase (glycerol) (EC 1.1.1.21, 1.1.1.72), encoded by g.27961.CDS.1963.
- glycerone + Phosphoenolpyruvate → Dihydroxyacetone phosphate + pyruvate in the cytosol. Dihydroxyacetone phosphotransferase (EC 2.7.1.121), encoded by g.27961.CDS.850 or g.27961.CDS.1464.
- (R)-lactate + NAD+ ⇌ H+ + NADH + pyruvate in the cytosol. D-Lactate Dehydrogenase (EC 1.1.1.28), no gene assigned.
- 2 Ferricytochrome c + (S)-lactate ⇌ 2 Ferrocytochrome C + 2 H+ + pyruvate in the cytosol. L-Lactate dehydrogenase, reversible, encoded by g.27961.CDS.1716 or g.27961.CDS.1472.
- CoA + pyruvate → Acetyl-CoA + Formate in the cytosol. pyruvate formate lyase (EC 2.3.1.54), encoded by (g.27961.CDS.2154 or g.27961.CDS.2059) or g.27961.CDS.2086.
- Acetyl-CoA + Carboxybiotin-carboxyl-carrier protein → Holocarboxylase (biotin covalent bound to Lys residue of apoC) + Malonyl-CoA in the cytosol. Acetyl-CoA:carbon-dioxide ligase (ADP-forming), encoded by g.27961.CDS.1265 and g.27961.CDS.1265.
- Acetyl-CoA + phosphate ⇌ Acetyl phosphate + CoA in the cytosol. phosphotransacetylase (EC 2.3.1.8), encoded by g.27961.CDS.1356.
- acetate + ATP ⇌ Acetyl phosphate + ADP in the cytosol. acetate kinase (EC 2.7.2.1, 2.7.2.15), encoded by g.27961.CDS.1745.
- Acetyl phosphate + H2O → acetate + H+ + phosphate in the cytosol. acylphosphatase (2) (EC 3.6.1.7), encoded by g.27961.CDS.1657.
- acetate + Diphosphate → Acetyl phosphate + phosphate in the cytosol. Pyrophosphate:acetate phosphotransferase, encoded by g.27961.CDS.1435.
- H2O + (R)-S-lactoylglutathionate(1-) → Reduced glutathione + H+ + (R)-lactate in the cytosol. Hydroxyacylglutathione Hydrolase (EC 3.1.2.6), encoded by g.27961.CDS.2076.
- (S)-lactate → acetaldehyde + Formate in the cytosol. S lactate acetaldehyde lyase formate forming, irreversible, encoded by g.27961.CDS.1706 or g.27961.CDS.1880.
- glycolaldehyde + H+ + NADH ⇌ 1,2-Ethanediol + NAD+ in the cytosol. Lactaldehyde reductase (glycolaldehyde), encoded by g.27961.CDS.562.
- (S)-lactate + Ubiquinone-8 → pyruvate + Ubiquinol-8 in the cytosol. L-Lactate dehydrogenase (ubiquinone) (EC 1.1.2.3), encoded by g.27961.CDS.1472 or g.27961.CDS.1716.
- (S)-lactate + Menaquinone 8 → Menaquinol 8 + pyruvate in the cytosol. L-Lactate dehydrogenase (menaquinone) (EC 1.1.2.3), encoded by g.27961.CDS.1716 or g.27961.CDS.1472.
- (S)-malate(2-) + NADP+ → CO2 + NADPH + pyruvate in the cytosol. Malic Enzyme (NADP) (EC 1.1.1.40), encoded by g.27961.CDS.1124.